One subsystem of Streptococcus_pyogenes_MGAS10270_SEED_model (yw595/SEED), a genome-scale metabolic model of Streptococcus pyogenes MGAS10270: 4 reactions and 2 genes.
The model file names no subsystems; reactions are grouped by the subsystem or pathway that their identifiers have in BiGG, VMH, KEGG or MetaCyc, so a group may be only a fragment of its pathway.

1. 1,4-beta-D-Glucan glucohydrolase, EC 3.2.1.74
   H2O + CELB ⇌ 2 D-Glucose  (cytosol)
   Genes: peg.1429

2. Amylomaltase (maltotriose), EC 2.4.1.25, 2.4.1.8, 3.2.1.20
   Maltose + Amylotriose ⇌ D-Glucose + Maltotetraose  (cytosol)
   Genes: peg.1112

3. Amylomaltase (maltotetraose), EC 2.4.1.25, 2.4.1.8, 3.2.1.20
   Maltose + Maltotetraose ⇌ D-Glucose + Maltopentaose  (cytosol)
   Genes: peg.1112

4. Amylomaltase (maltopentaose), EC 2.4.1.25, 2.4.1.8, 3.2.1.20
   Maltose + Maltopentaose ⇌ D-Glucose + Maltohexaose  (cytosol)
   Genes: peg.1112

Subsystem: Starch and sucrose metabolism